# Carbon metabolism - Methanospirillum hungatei
KEGG pathway mhu01200
Organism: Methanospirillum hungatei (Prokaryotes > Archaea > Methanobacteriota > Methanospirillum)
The steps and any description are KEGG's general ones. This genome's genes are matched to them by orthology.
Class: Pathway map

Carbon metabolism is the most basic aspect of life. This map presents an overall view of central carbon metabolism, where the number of carbons is shown for each compound denoted by a circle, excluding a cofactor (CoA, CoM, THF, or THMPT) that is replaced by an asterisk. The map contains carbon utilization pathways of glycolysis (map00010), pentose phosphate pathway (map00030), and citrate cycle (map00020), and six known carbon fixation pathways (map00710 and map00720) as well as some pathways of methane metabolism (map00680). The six carbon fixation pathways are: (1) reductive pentose phosphate cycle (Calvin cycle) in plants and cyanobacteria that perform oxygenic photosynthesis, (2) reductive citrate cycle in photosynthetic green sulfur bacteria and some chemolithoautotrophs, (3) 3-hydroxypropionate bi-cycle in photosynthetic green nonsulfur bacteria, two variants of 4-hydroxybutyrate pathways in Crenarchaeota called (4) hydroxypropionate-hydroxybutyrate cycle and (5) dicarboxylate-hydroxybutyrate cycle, and (6) reductive acetyl-CoA pathway in methanogenic bacteria.

Glycolysis (Embden-Meyerhof pathway), glucose => pyruvate (module M00001, complete in this genome)
Step 1: alpha-D-Glucose => alpha-D-Glucose 6-phosphate. ATP + alpha-D-Glucose <=> ADP + alpha-D-Glucose 6-phosphate (R01786, EC 2.7.1.2). Catalysed by glucokinase: Mhun_2804.
Step 2: alpha-D-Glucose 6-phosphate <=> D-Fructose 6-phosphate (R13199, EC 5.3.1.9). Catalysed by glucose-6-phosphate isomerase, archaeal: Mhun_2600.
Step 3: D-Fructose 6-phosphate => D-Fructose 1,6-bisphosphate. ATP + D-Fructose 6-phosphate <=> ADP + D-Fructose 1,6-bisphosphate (R00756, EC 2.7.1.11). Catalysed by 6-phosphofructokinase 1: Mhun_0556; ATP-dependent phosphofructokinase / diphosphate-dependent phosphofructokinase: Mhun_1465.
Step 4: D-Fructose 1,6-bisphosphate <=> Glycerone phosphate + D-Glyceraldehyde 3-phosphate (R01068, EC 4.1.2.13). Catalysed by fructose-bisphosphate aldolase / 6-deoxy-5-ketofructose 1-phosphate synthase: Mhun_1466; fructose-bisphosphate aldolase / 2-amino-3,7-dideoxy-D-threo-hept-6-ulosonate synthase: Mhun_1035, Mhun_1036.
Step 5: Glycerone phosphate <=> D-Glyceraldehyde 3-phosphate. D-Glyceraldehyde 3-phosphate <=> Glycerone phosphate (R01015, EC 5.3.1.1). Catalysed by triosephosphate isomerase (TIM): Mhun_1027.
Step 6: D-Glyceraldehyde 3-phosphate <=> 3-Phospho-D-glyceroyl phosphate. D-Glyceraldehyde 3-phosphate + Orthophosphate + NAD+ <=> 3-Phospho-D-glyceroyl phosphate + NADH + H+ (R01061, EC 1.2.1.59). Catalysed by glyceraldehyde-3-phosphate dehydrogenase (NAD(P)+) (phosphorylating): Mhun_2462. Alternatively: D-Glyceraldehyde 3-phosphate + Orthophosphate + NADP+ <=> 3-Phospho-D-glyceroyl phosphate + NADPH + H+ (R01063, EC 1.2.1.59). Catalysed by glyceraldehyde-3-phosphate dehydrogenase (NAD(P)+) (phosphorylating): Mhun_2462.
Step 7: 3-Phospho-D-glyceroyl phosphate <=> 3-Phospho-D-glycerate. ATP + 3-Phospho-D-glycerate <=> ADP + 3-Phospho-D-glyceroyl phosphate (R01512, EC 2.7.2.3). Catalysed by phosphoglycerate kinase: Mhun_1194.
Step 8: 3-Phospho-D-glycerate <=> 2-Phospho-D-glycerate. 2-Phospho-D-glycerate <=> 3-Phospho-D-glycerate (R01518, EC 5.4.2.11, 5.4.2.12). Catalysed by 2,3-bisphosphoglycerate-dependent phosphoglycerate mutase: Mhun_2324; 2,3-bisphosphoglycerate-independent phosphoglycerate mutase: Mhun_0447.
Step 9: 2-Phospho-D-glycerate <=> Phosphoenolpyruvate. 2-Phospho-D-glycerate <=> Phosphoenolpyruvate + H2O (R00658, EC 4.2.1.11). Catalysed by enolase 1/2/3: Mhun_1018, Mhun_1101, Mhun_2893.
Step 10: Phosphoenolpyruvate => Pyruvate. ATP + Pyruvate <=> ADP + Phosphoenolpyruvate (R00200, EC 2.7.1.40). Catalysed by pyruvate kinase: Mhun_0465.

Methanogenesis, CO2 => methane (module M00567, complete in this genome)
Step 1: CO2 <=> Formylmethanofuran. Formylmethanofuran + 2 Oxidized ferredoxin + H2O <=> Methanofuran + 2 Reduced ferredoxin + CO2 + 2 H+ (R03015, EC 1.2.7.12). Catalysed by formylmethanofuran dehydrogenase subunit A: Mhun_1982, Mhun_1989, Mhun_2109; formylmethanofuran dehydrogenase subunit B: Mhun_1983, Mhun_1988, Mhun_1994, Mhun_2108; formylmethanofuran dehydrogenase subunit C: Mhun_1981, Mhun_1990, Mhun_2112; formylmethanofuran dehydrogenase subunit D: Mhun_1984, Mhun_1987, Mhun_1993, Mhun_2107; 4Fe-4S ferredoxin: Mhun_1835; 4Fe-4S ferredoxin: Mhun_1834, Mhun_1972; formylmethanofuran dehydrogenase subunit E: Mhun_0250, Mhun_1985, Mhun_2082.
Step 2: Formylmethanofuran => 5-Formyl-5,6,7,8-tetrahydromethanopterin. Formylmethanofuran + 5,6,7,8-Tetrahydromethanopterin <=> Methanofuran + 5-Formyl-5,6,7,8-tetrahydromethanopterin (R03390, EC 2.3.1.101). Catalysed by formylmethanofuran--tetrahydromethanopterin N-formyltransferase: Mhun_1808.
Step 3: 5-Formyl-5,6,7,8-tetrahydromethanopterin <=> 5,10-Methenyltetrahydromethanopterin. 5,10-Methenyltetrahydromethanopterin + H2O <=> 5-Formyl-5,6,7,8-tetrahydromethanopterin + H+ (R03464, EC 3.5.4.27). Catalysed by methenyltetrahydromethanopterin cyclohydrolase: Mhun_0444, Mhun_2384.
Step 4: 5,10-Methenyltetrahydromethanopterin => 5,10-Methylenetetrahydromethanopterin. 5,10-Methylenetetrahydromethanopterin + Coenzyme F420 + H+ <=> 5,10-Methenyltetrahydromethanopterin + Reduced coenzyme F420 (R04456, EC 1.5.98.1). Catalysed by methylenetetrahydromethanopterin dehydrogenase: Mhun_2255.
Step 5: 5,10-Methylenetetrahydromethanopterin => 5-Methyl-5,6,7,8-tetrahydromethanopterin. 5,10-Methylenetetrahydromethanopterin + Reduced coenzyme F420 <=> 5-Methyl-5,6,7,8-tetrahydromethanopterin + Coenzyme F420 (R04464, EC 1.5.98.2). Catalysed by 5,10-methylenetetrahydromethanopterin reductase: Mhun_2257.
Step 6: 5-Methyl-5,6,7,8-tetrahydromethanopterin + Coenzyme M => 2-(Methylthio)ethanesulfonate. 5-Methyl-5,6,7,8-tetrahydromethanopterin + Coenzyme M + 2 Sodium cation(side 1) <=> 5,6,7,8-Tetrahydromethanopterin + 2-(Methylthio)ethanesulfonate + 2 Sodium cation(side 2) (R04347, EC 7.2.1.4). Catalysed by tetrahydromethanopterin S-methyltransferase subunit A: Mhun_2172, Mhun_2174; tetrahydromethanopterin S-methyltransferase subunit B: Mhun_2171; tetrahydromethanopterin S-methyltransferase subunit C: Mhun_2170; tetrahydromethanopterin S-methyltransferase subunit D: Mhun_2169; tetrahydromethanopterin S-methyltransferase subunit E: Mhun_2168; tetrahydromethanopterin S-methyltransferase subunit F: Mhun_2173; tetrahydromethanopterin S-methyltransferase subunit H: Mhun_2175.
Step 7: 2-(Methylthio)ethanesulfonate + Coenzyme B => Methane + Coenzyme M 7-mercaptoheptanoylthreonine-phosphate heterodisulfide. Coenzyme B + 2-(Methylthio)ethanesulfonate <=> Coenzyme M 7-mercaptoheptanoylthreonine-phosphate heterodisulfide + Methane (R04541, EC 2.8.4.1). Catalysed by methyl-coenzyme M reductase alpha subunit: Mhun_2148; methyl-coenzyme M reductase beta subunit: Mhun_2144; methyl-coenzyme M reductase gamma subunit: Mhun_2147.
Step 8: Coenzyme M 7-mercaptoheptanoylthreonine-phosphate heterodisulfide => Coenzyme B + Coenzyme M. Coenzyme B + Coenzyme M + 2 Oxidized ferredoxin <=> Coenzyme M 7-mercaptoheptanoylthreonine-phosphate heterodisulfide + 2 Reduced ferredoxin + 2 H+ (R11931, EC 1.8.7.3). Catalysed by heterodisulfide reductase subunit A2: Mhun_0622, Mhun_1838; heterodisulfide reductase subunit B2: Mhun_1837; heterodisulfide reductase subunit C2: Mhun_1836. Alternatively: Coenzyme B + Coenzyme M + 2 Coenzyme F420 + 2 Reduced ferredoxin + 2 H+ <=> Coenzyme M 7-mercaptoheptanoylthreonine-phosphate heterodisulfide + 2 Reduced coenzyme F420 + 2 Oxidized ferredoxin (R11928, EC 1.8.98.4). Catalysed by heterodisulfide reductase subunit A2: Mhun_0622, Mhun_1838; heterodisulfide reductase subunit B2: Mhun_1837; heterodisulfide reductase subunit C2: Mhun_1836. Alternatively: Coenzyme B + Coenzyme M + 2 Reduced ferredoxin + 2 H+ <=> Coenzyme M 7-mercaptoheptanoylthreonine-phosphate heterodisulfide + 2 Oxidized ferredoxin + 2 Hydrogen (R11943, EC 1.8.98.5). Catalysed by heterodisulfide reductase subunit A2: Mhun_0622, Mhun_1838; heterodisulfide reductase subunit B2: Mhun_1837; heterodisulfide reductase subunit C2: Mhun_1836; F420-non-reducing hydrogenase iron-sulfur subunit: Mhun_1839, Mhun_1842. Alternatively: Coenzyme B + Coenzyme M + 2 Reduced ferredoxin + 2 CO2 + 2 H+ <=> Coenzyme M 7-mercaptoheptanoylthreonine-phosphate heterodisulfide + 2 Oxidized ferredoxin + 2 Formate (R11944, EC 1.8.98.6). Catalysed by formate dehydrogenase (coenzyme F420) beta subunit: Mhun_1814, Mhun_1832, Mhun_2020, Mhun_2022, Mhun_3237; heterodisulfide reductase subunit A2: Mhun_0622, Mhun_1838; heterodisulfide reductase subunit B2: Mhun_1837; heterodisulfide reductase subunit C2: Mhun_1836; F420-non-reducing hydrogenase iron-sulfur subunit: Mhun_1839, Mhun_1842; formate dehydrogenase (coenzyme F420) alpha subunit: Mhun_1813, Mhun_1833, Mhun_2021, Mhun_2023, Mhun_3238.

Methanogenesis, acetate => methane (module M00357, complete in this genome)
Step 1: Acetate <=> Acetyl phosphate. Reaction R00315. No gene is listed for this step.
Step 2: Acetyl phosphate <=> Acetyl-CoA. Reaction R00230. No gene is listed for this step.
- Alternative to steps 1-2: Acetate => Acetyl-CoA. ATP + Acetate + CoA <=> AMP + Diphosphate + Acetyl-CoA (R00235, EC 6.2.1.1). Catalysed by acetyl-CoA synthetase: Mhun_0352, Mhun_0567, Mhun_0592, Mhun_1721, Mhun_2392.
Step 3: Acetyl-CoA => 5-Methyl-5,6,7,8-tetrahydromethanopterin. Acetyl-CoA + 5,6,7,8-Tetrahydromethanopterin <=> CoA + 5-Methyl-5,6,7,8-tetrahydromethanopterin + CO (R09096). Catalysed by acetyl-CoA decarbonylase/synthase, CODH/ACS complex subunit beta: Mhun_0688; acetyl-CoA decarbonylase/synthase, CODH/ACS complex subunit delta: Mhun_0687; acetyl-CoA decarbonylase/synthase, CODH/ACS complex subunit gamma: Mhun_0686.
Step 4: 5-Methyl-5,6,7,8-tetrahydromethanopterin + Coenzyme M => 2-(Methylthio)ethanesulfonate. Reaction R04347 (Mhun_2172, Mhun_2174, Mhun_2171, Mhun_2170, Mhun_2169, Mhun_2168, Mhun_2173, Mhun_2175), as in step 6 of module M00567.
Step 5: 2-(Methylthio)ethanesulfonate + Coenzyme B => Methane + Coenzyme M 7-mercaptoheptanoylthreonine-phosphate heterodisulfide. Reaction R04541 (Mhun_2148, Mhun_2144, Mhun_2147), as in step 7 of module M00567.
Step 6: Coenzyme M 7-mercaptoheptanoylthreonine-phosphate heterodisulfide => Coenzyme B + Coenzyme M. Reaction R11931 (Mhun_0622, Mhun_1838, Mhun_1837, Mhun_1836), as in step 8 of module M00567. Alternatively: Reaction R11928 (Mhun_0622, Mhun_1838, Mhun_1837, Mhun_1836), as in step 8 of module M00567. Alternatively: Reaction R11943 (Mhun_0622, Mhun_1838, Mhun_1837, Mhun_1836, Mhun_1839, Mhun_1842), as in step 8 of module M00567. Alternatively: Reaction R11944 (Mhun_1814, Mhun_1832, Mhun_2020, Mhun_2022, Mhun_3237, Mhun_0622, Mhun_1838, Mhun_1837, Mhun_1836, Mhun_1839, Mhun_1842, Mhun_1813, Mhun_1833, Mhun_2021, Mhun_2023, Mhun_3238), as in step 8 of module M00567.

Incomplete reductive citrate cycle, acetyl-CoA => oxoglutarate (module M00620, complete in this genome)
Step 1: Acetyl-CoA <=> Pyruvate. 2 Reduced ferredoxin + Acetyl-CoA + CO2 + 2 H+ <=> 2 Oxidized ferredoxin + Pyruvate + CoA (R01196, EC 1.2.7.1, 1.2.7.11). Catalysed by pyruvate ferredoxin oxidoreductase alpha subunit: Mhun_0452, Mhun_2395; pyruvate ferredoxin oxidoreductase beta subunit: Mhun_0453, Mhun_2396; pyruvate ferredoxin oxidoreductase delta subunit: Mhun_0451, Mhun_2393; pyruvate ferredoxin oxidoreductase gamma subunit: Mhun_0450, Mhun_2394; 2-oxoglutarate/2-oxoacid ferredoxin oxidoreductase subunit alpha: Mhun_0092, Mhun_2992; 2-oxoglutarate/2-oxoacid ferredoxin oxidoreductase subunit beta: Mhun_0093, Mhun_2993.
Step 2: Pyruvate => Oxaloacetate. ATP + Pyruvate + HCO3- <=> ADP + Orthophosphate + Oxaloacetate (R00344, EC 6.4.1.1). Catalysed by pyruvate carboxylase subunit A: Mhun_3190; pyruvate carboxylase subunit B: Mhun_3189.
Step 3: Oxaloacetate <=> (S)-Malate. (S)-Malate + NAD+ <=> Oxaloacetate + NADH + H+ (R00342, EC 1.1.1.37). Catalysed by malate dehydrogenase: Mhun_1155, Mhun_2343.
Step 4: (S)-Malate <=> Fumarate. (S)-Malate <=> Fumarate + H2O (R01082, EC 4.2.1.2). Catalysed by fumarate hydratase subunit alpha: Mhun_0089; fumarate hydratase subunit beta: Mhun_0090.
Step 5: Fumarate <=> Succinate. Fumarate + Coenzyme M + Coenzyme B <=> Succinate + Coenzyme M 7-mercaptoheptanoylthreonine-phosphate heterodisulfide (R10660, EC 1.3.4.1). Catalysed by fumarate reductase (CoM/CoB) subunit A: Mhun_3053; fumarate reductase (CoM/CoB) subunit B: Mhun_3052.
Step 6: Succinate <=> Succinyl-CoA. ATP + Succinate + CoA <=> ADP + Orthophosphate + Succinyl-CoA (R00405, EC 6.2.1.5). Catalysed by succinyl-CoA synthetase alpha subunit: Mhun_0096; succinyl-CoA synthetase beta subunit: Mhun_0095.
Step 7: Succinyl-CoA <=> 2-Oxoglutarate. 2 Reduced ferredoxin + Succinyl-CoA + CO2 + 2 H+ <=> 2 Oxidized ferredoxin + 2-Oxoglutarate + CoA (R01197, EC 1.2.7.11, 1.2.7.3). Catalysed by 2-oxoglutarate/2-oxoacid ferredoxin oxidoreductase subunit alpha: Mhun_0092, Mhun_2992; 2-oxoglutarate/2-oxoacid ferredoxin oxidoreductase subunit beta: Mhun_0093, Mhun_2993; 2-oxoglutarate ferredoxin oxidoreductase subunit delta: Mhun_0091; 2-oxoglutarate ferredoxin oxidoreductase subunit gamma: Mhun_0094.

Acetyl-CoA pathway, CO2 => acetyl-CoA (module M00422, complete in this genome)
Step 1: CO2 <=> CO. CO + H2O + 2 Oxidized ferredoxin <=> CO2 + 2 Reduced ferredoxin + 2 H+ (R07157, EC 1.2.7.4). Catalysed by anaerobic carbon-monoxide dehydrogenase, CODH/ACS complex subunit alpha: Mhun_0690; anaerobic carbon-monoxide dehydrogenase, CODH/ACS complex subunit epsilon: Mhun_0689; anaerobic carbon-monoxide dehydrogenase iron sulfur subunit: Mhun_1271; anaerobic carbon-monoxide dehydrogenase catalytic subunit: Mhun_1272.
Step 2: CO => Acetyl-CoA. Reaction R09096 (Mhun_0688, Mhun_0687, Mhun_0686), as in step 3 of module M00357. Alternatively: Acetyl-CoA + Tetrahydrosarcinapterin <=> CoA + 5-Methyl-H4SPT + CO (R10219). Catalysed by acetyl-CoA decarbonylase/synthase, CODH/ACS complex subunit beta: Mhun_0688; acetyl-CoA decarbonylase/synthase, CODH/ACS complex subunit delta: Mhun_0687; acetyl-CoA decarbonylase/synthase, CODH/ACS complex subunit gamma: Mhun_0686.

Pentose phosphate pathway, archaea, fructose-6P => ribose-5P (module M00580, complete in this genome)
Step 1: D-Fructose 6-phosphate <=> D-arabino-Hex-3-ulose 6-phosphate. D-arabino-Hex-3-ulose 6-phosphate <=> D-Fructose 6-phosphate (R05339, EC 5.3.1.27). Catalysed by 6-phospho-3-hexuloisomerase: Mhun_0910, Mhun_3031; 3-hexulose-6-phosphate synthase / 6-phospho-3-hexuloisomerase: Mhun_0647.
Step 2: D-arabino-Hex-3-ulose 6-phosphate <=> D-Ribulose 5-phosphate. D-Ribulose 5-phosphate + Formaldehyde <=> D-arabino-Hex-3-ulose 6-phosphate (R05338, EC 4.1.2.43). Catalysed by bifunctional enzyme Fae/Hps: Mhun_1628; 3-hexulose-6-phosphate synthase / 6-phospho-3-hexuloisomerase: Mhun_0647.
Step 3: D-Ribulose 5-phosphate <=> D-Ribose 5-phosphate. D-Ribose 5-phosphate <=> D-Ribulose 5-phosphate (R01056, EC 5.3.1.6). Catalysed by ribose 5-phosphate isomerase A: Mhun_0569.

Cysteine biosynthesis, serine => cysteine (module M00021, complete in this genome)
Step 1: L-Serine => O-Acetyl-L-serine. L-Serine + Acetyl-CoA <=> O-Acetyl-L-serine + CoA (R00586, EC 2.3.1.30). Catalysed by serine O-acetyltransferase: Mhun_2211.
Step 2: O-Acetyl-L-serine + Hydrogen sulfide => L-Cysteine. O-Acetyl-L-serine + Hydrogen sulfide <=> L-Cysteine + Acetate (R00897, EC 2.5.1.47). Catalysed by cysteine synthase: Mhun_2182.

Reductive citrate cycle (Arnon-Buchanan cycle) (module M00173, partly present)
Step 1: Acetyl-CoA <=> Pyruvate. Reaction R01196 (Mhun_0452, Mhun_2395, Mhun_0453, Mhun_2396, Mhun_0451, Mhun_2393, Mhun_0450, Mhun_2394, Mhun_0092, Mhun_2992, Mhun_0093, Mhun_2993), as in step 1 of module M00620.
Step 2: Pyruvate => Phosphoenolpyruvate. ATP + Pyruvate + H2O <=> AMP + Phosphoenolpyruvate + Orthophosphate (R00199, EC 2.7.9.2). Catalysed by pyruvate, water dikinase: Mhun_2610. Alternatively: ATP + Pyruvate + Orthophosphate <=> AMP + Phosphoenolpyruvate + Diphosphate (R00206, EC 2.7.9.1). Catalysed by pyruvate, orthophosphate dikinase: Mhun_1141.
Step 3: Phosphoenolpyruvate => Oxaloacetate. Orthophosphate + Oxaloacetate <=> H2O + Phosphoenolpyruvate + CO2 (R00345, EC 4.1.1.31). Catalysed by phosphoenolpyruvate carboxylase: Mhun_0174.
- Alternative to steps 2-3: Pyruvate => Oxaloacetate. Reaction R00344 (Mhun_3190, Mhun_3189), as in step 2 of module M00620.
Step 4: Oxaloacetate <=> (S)-Malate. Reaction R00342 (Mhun_1155, Mhun_2343), as in step 3 of module M00620.
Step 5: (S)-Malate <=> Fumarate. Reaction R01082 (Mhun_0089, Mhun_0090), as in step 4 of module M00620.
Step 6: Fumarate <=> Succinate. Reaction R02164 or R00402. No gene is listed for this step.
Step 7: Succinate <=> Succinyl-CoA. Reaction R00405 (Mhun_0096, Mhun_0095), as in step 6 of module M00620.
Step 8: Succinyl-CoA <=> 2-Oxoglutarate. Reaction R01197 (Mhun_0092, Mhun_2992, Mhun_0093, Mhun_2993, Mhun_0091, Mhun_0094), as in step 7 of module M00620.
Step 9: 2-Oxoglutarate <=> Isocitrate. Reaction R00267. No gene is listed for this step.
Step 10: Isocitrate => cis-Aconitate. Reaction R01900. No gene is listed for this step.
Step 11: cis-Aconitate => Citrate. Reaction R01325. No gene is listed for this step.
Step 12: Citrate => (3S)-Citryl-CoA. Reaction R01322. No gene is listed for this step.
Step 13: (3S)-Citryl-CoA => Oxaloacetate + Acetyl-CoA. Reaction R00354. No gene is listed for this step.

Reductive pentose phosphate cycle (Calvin cycle) (module M00165, partly present)
Step 1: CO2 + D-Ribulose 1,5-bisphosphate => 3-Phospho-D-glycerate. D-Ribulose 1,5-bisphosphate + CO2 + H2O <=> 2 3-Phospho-D-glycerate (R00024, EC 4.1.1.39). Catalysed by ribulose-bisphosphate carboxylase large chain: Mhun_2315.
Step 2: 3-Phospho-D-glycerate <=> 3-Phospho-D-glyceroyl phosphate. Reaction R01512 (Mhun_1194), as in step 7 of module M00001.
Step 3: 3-Phospho-D-glyceroyl phosphate <=> D-Glyceraldehyde 3-phosphate. Reaction R01061 (Mhun_2462), as in step 6 of module M00001. Alternatively: Reaction R01063 (Mhun_2462), as in step 6 of module M00001.
Step 4: D-Glyceraldehyde 3-phosphate <=> Glycerone phosphate. Reaction R01015 (Mhun_1027), as in step 5 of module M00001.
Step 5: D-Glyceraldehyde 3-phosphate + Glycerone phosphate <=> D-Fructose 1,6-bisphosphate. Reaction R01068 (Mhun_1466, Mhun_1035, Mhun_1036), as in step 4 of module M00001.
Step 6: D-Fructose 1,6-bisphosphate => D-Fructose 6-phosphate. D-Fructose 1,6-bisphosphate + H2O <=> D-Fructose 6-phosphate + Orthophosphate (R00762, EC 3.1.3.11). Catalysed by fructose-1,6-bisphosphatase I: Mhun_1206.
Step 7: D-Fructose 6-phosphate + D-Glyceraldehyde 3-phosphate <=> D-Erythrose 4-phosphate + D-Xylulose 5-phosphate. Reaction R01067. No gene is listed for this step.
Step 8: D-Erythrose 4-phosphate + Glycerone phosphate => Sedoheptulose 1,7-bisphosphate. Reaction R01829. No gene is listed for this step.
Step 9: From the product of step 7: D-Erythrose 4-phosphate + D-Fructose 6-phosphate <=> Sedoheptulose 7-phosphate + D-Glyceraldehyde 3-phosphate. Reaction R08575. No gene is listed for this step.
Step 10: From the product of step 8: Sedoheptulose 1,7-bisphosphate => Sedoheptulose 7-phosphate. Reaction R01845. No gene is listed for this step.
Step 11: Sedoheptulose 7-phosphate + D-Glyceraldehyde 3-phosphate <=> D-Ribose 5-phosphate + D-Xylulose 5-phosphate. Reaction R01641. No gene is listed for this step.
Step 12: D-Ribose 5-phosphate <=> D-Ribulose 5-phosphate. Reaction R01056 (Mhun_0569), as in step 3 of module M00580.
Step 13: From the product of step 11: D-Xylulose 5-phosphate <=> D-Ribulose 5-phosphate. Reaction R01529. No gene is listed for this step.
Step 14: D-Ribulose 5-phosphate => D-Ribulose 1,5-bisphosphate. ATP + D-Ribulose 5-phosphate <=> ADP + D-Ribulose 1,5-bisphosphate (R01523, EC 2.7.1.19). Catalysed by phosphoribulokinase: Mhun_0794.

Further reactions
- Acetoacetyl-CoA <=> Acetyl-CoA. 2 Acetyl-CoA <=> CoA + Acetoacetyl-CoA (R00238, EC 2.3.1.9). Catalysed by acetyl-CoA C-acetyltransferase: Mhun_0150.
- D-Ribulose 1,5-bisphosphate => 2-Phosphoglycolate + 3-Phospho-D-glycerate. D-Ribulose 1,5-bisphosphate + Oxygen <=> 3-Phospho-D-glycerate + 2-Phosphoglycolate (R03140, EC 4.1.1.39). Catalysed by ribulose-bisphosphate carboxylase large chain: Mhun_2315.
- Glycine => L-Serine. 5,10-Methylenetetrahydrofolate + Glycine + H2O <=> Tetrahydrofolate + L-Serine (R00945, EC 2.1.2.1). Catalysed by glycine hydroxymethyltransferase: Mhun_0023.
- Glycine => Ammonia. Glycine + Tetrahydrofolate + NAD+ <=> 5,10-Methylenetetrahydrofolate + Ammonia + CO2 + NADH + H+ (R01221, EC 1.4.1.27). Catalysed by dihydrolipoyl dehydrogenase: Mhun_2635.
- (S)-Malate <=> Pyruvate. (S)-Malate + NAD+ <=> Pyruvate + CO2 + NADH + H+ (R00214, EC 1.1.1.38). Catalysed by malate dehydrogenase (oxaloacetate-decarboxylating): Mhun_0147.
- 10-Formyltetrahydrofolate => 5,10-Methenyltetrahydrofolate. 5,10-Methenyltetrahydrofolate + H2O <=> 10-Formyltetrahydrofolate + H+ (R01655, EC 3.5.4.9). Catalysed by methylenetetrahydrofolate dehydrogenase (NADP+) / methenyltetrahydrofolate cyclohydrolase: Mhun_0022.
- 5,10-Methenyltetrahydrofolate => 5,10-Methylenetetrahydrofolate. 5,10-Methylenetetrahydrofolate + NADP+ <=> 5,10-Methenyltetrahydrofolate + NADPH (R01220, EC 1.5.1.5). Catalysed by methylenetetrahydrofolate dehydrogenase (NADP+) / methenyltetrahydrofolate cyclohydrolase: Mhun_0022.
- 5-Methyltetrahydrofolate + CO => Acetyl-CoA + Tetrahydrofolate. Tetrahydrofolate + Acetyl-CoA <=> 5-Methyltetrahydrofolate + CoA + CO (R10243, EC 2.1.1.258, 2.3.1.169). Catalysed by acetyl-CoA decarbonylase/synthase, CODH/ACS complex subunit delta: Mhun_0687; acetyl-CoA decarbonylase/synthase, CODH/ACS complex subunit gamma: Mhun_0686.
- Dihydrolipoylprotein => Lipoylprotein. Dihydrolipoylprotein + NAD+ <=> Lipoylprotein + NADH + H+ (R03815, EC 1.8.1.4). Catalysed by dihydrolipoyl dehydrogenase: Mhun_2635.
- 3-Phospho-D-glycerate => 3-Phosphonooxypyruvate. 3-Phospho-D-glycerate + NAD+ <=> 3-Phosphonooxypyruvate + NADH + H+ (R01513, EC 1.1.1.95). Catalysed by D-3-phosphoglycerate dehydrogenase / 2-oxoglutarate reductase: Mhun_3063.
- D-Ribose 5-phosphate <=> 5-Phospho-alpha-D-ribose 1-diphosphate. ATP + D-Ribose 5-phosphate <=> AMP + 5-Phospho-alpha-D-ribose 1-diphosphate (R01049, EC 2.7.6.1). Catalysed by ribose-phosphate pyrophosphokinase: Mhun_0975.
- D-Glyceraldehyde => D-Glycerate. D-Glyceraldehyde + H2O + Oxidized ferredoxin <=> D-Glycerate + H+ + Reduced ferredoxin (R08571, EC 1.2.7.5). Catalysed by aldehyde:ferredoxin oxidoreductase: Mhun_1005.
- Pyruvate => Acetyl-CoA. Pyruvate + CoA + NAD+ <=> Acetyl-CoA + CO2 + NADH + H+ (R00209, EC 1.2.1.104). Catalysed by dihydrolipoyl dehydrogenase: Mhun_2635.
- 2-Oxoglutarate => Succinyl-CoA. 2-Oxoglutarate + CoA + NAD+ <=> Succinyl-CoA + CO2 + NADH + H+ (R08549, EC 1.2.1.105). Catalysed by dihydrolipoyl dehydrogenase: Mhun_2635.
- alpha-D-Glucose 6-phosphate <=> beta-D-Fructose 6-phosphate (R02740, EC 5.3.1.9). Catalysed by glucose-6-phosphate isomerase, archaeal: Mhun_2600.
- L-Serine => Ammonia + Pyruvate. L-Serine <=> Pyruvate + Ammonia (R00220, EC 4.3.1.19). Catalysed by threonine dehydratase: Mhun_1939.
- Formylmethanofuran => Formate. Formylmethanofuran + H2O <=> Formate + Methanofuran (R08060, EC 1.2.7.12). Catalysed by formylmethanofuran dehydrogenase subunit A: Mhun_1982, Mhun_1989, Mhun_2109; formylmethanofuran dehydrogenase subunit B: Mhun_1983, Mhun_1988, Mhun_1994, Mhun_2108; formylmethanofuran dehydrogenase subunit C: Mhun_1981, Mhun_1990, Mhun_2112; formylmethanofuran dehydrogenase subunit D: Mhun_1984, Mhun_1987, Mhun_1993, Mhun_2107; 4Fe-4S ferredoxin: Mhun_1835; 4Fe-4S ferredoxin: Mhun_1834, Mhun_1972; formylmethanofuran dehydrogenase subunit E: Mhun_0250, Mhun_1985, Mhun_2082.
- Formate => CO2. Formate + Coenzyme F420 <=> CO2 + Reduced coenzyme F420 (R10797, EC 1.17.98.3). Catalysed by formate dehydrogenase (coenzyme F420) beta subunit: Mhun_1814, Mhun_1832, Mhun_2020, Mhun_2022, Mhun_3237; formate dehydrogenase (coenzyme F420) alpha subunit: Mhun_1813, Mhun_1833, Mhun_2021, Mhun_2023, Mhun_3238.
- Links Coenzyme M + 5-Methyl-H4SPT and 2-(Methylthio)ethanesulfonate + Tetrahydrosarcinapterin. 5-Methyl-H4SPT + Coenzyme M + 2 Sodium cation(side 1) <=> Tetrahydrosarcinapterin + 2-(Methylthio)ethanesulfonate + 2 Sodium cation(side 2) (R12291, EC 7.2.1.4). Catalysed by tetrahydromethanopterin S-methyltransferase subunit A: Mhun_2172, Mhun_2174; tetrahydromethanopterin S-methyltransferase subunit B: Mhun_2171; tetrahydromethanopterin S-methyltransferase subunit C: Mhun_2170; tetrahydromethanopterin S-methyltransferase subunit D: Mhun_2169; tetrahydromethanopterin S-methyltransferase subunit E: Mhun_2168; tetrahydromethanopterin S-methyltransferase subunit F: Mhun_2173; tetrahydromethanopterin S-methyltransferase subunit H: Mhun_2175.
- Formaldehyde => 5,10-Methylenetetrahydromethanopterin. 5,6,7,8-Tetrahydromethanopterin + Formaldehyde <=> 5,10-Methylenetetrahydromethanopterin + H2O (R08058, EC 4.2.1.147). Catalysed by bifunctional enzyme Fae/Hps: Mhun_1628.

Modules complete in this genome
- Cysteine biosynthesis, serine => cysteine (M00021)
- Methanogenesis, acetate => methane (M00357)
- Glycolysis, core module involving three-carbon compounds (M00002)
- PRPP biosynthesis, ribose-5P => PRPP (M00005)
- Glycolysis (Embden-Meyerhof pathway), glucose => pyruvate (M00001)
- Incomplete reductive citrate cycle, acetyl-CoA => oxoglutarate (M00620)
- Acetyl-CoA pathway, CO2 => acetyl-CoA (M00422)
- Methanogenesis, CO2 => methane (M00567)
- Pentose phosphate pathway, archaea, fructose-6P => ribose-5P (M00580)
- CAM (Crassulacean acid metabolism), dark (M00168)
- Pyruvate oxidation, pyruvate => acetyl-CoA (M00307)
